One subsystem of blankName (saracardoso/Metabolic_Models), a genome-scale metabolic model of Homo sapiens: 67 reactions and 17 genes.

reaction | equation | compartment | EC | gene rule | PMID
MAR00156 | AMP + butyryl-CoA + PPi ⇌ ATP + butyrate + CoA | cytosol | 6.2.1.2 | ACSM3 or ACSM2B or ACSM1 or ACSM5 or ACSM2A or ACSM4 | -
MAR00165 | AMP + pentanoyl-CoA + PPi ⇌ ATP + CoA + valeric acid | cytosol | 6.2.1.2 | ACSM3 or ACSM2B or ACSM1 or ACSM5 or ACSM2A or ACSM4 | -
MAR00168 | AMP + hexanoyl-CoA + PPi ⇌ ATP + CoA + hexanoic acid | cytosol | 6.2.1.2 | ACSM3 or ACSM2B or ACSM1 or ACSM5 or ACSM2A or ACSM4 | -
MAR00171 | AMP + heptanoyl-CoA + PPi → ATP + CoA + heptylic acid | cytosol | 6.2.1.2 | ACSM3 or ACSM2B or ACSM1 or ACSM5 or ACSM2A or ACSM4 | - Closed in the default model.
MAR00174 | AMP + octanoyl-CoA + PPi ⇌ ATP + CoA + octanoic acid | cytosol | 6.2.1.2 | ACSM3 or ACSM2B or ACSM1 or ACSM5 or ACSM2A or ACSM4 | -
MAR00177 | AMP + nonanoyl-CoA + PPi → ATP + CoA + nonanoic acid | cytosol | 6.2.1.2 | ACSM3 or ACSM2B or ACSM1 or ACSM5 or ACSM2A or ACSM4 | - Closed in the default model.
MAR00180 | AMP + decanoyl-CoA + PPi ⇌ ATP + CoA + decanoic acid | cytosol | 6.2.1.2 | ACSM3 or ACSM2B or ACSM1 or ACSM5 or ACSM2A or ACSM4 | -
MAR00184 | AMP + PPi + undecanoyl-CoA → ATP + CoA + undecylic acid | cytosol | 6.2.1.2 | ACSM3 or ACSM2B or ACSM1 or ACSM5 or ACSM2A or ACSM4 | - Closed in the default model.
MAR00188 | AMP + lauroyl-CoA + PPi ⇌ ATP + CoA + lauric acid | cytosol | 6.2.1.3 | ACSL4 or ACSBG1 or ACSL3 or ACSBG2 or SLC27A2 or ACSL1 or ACSL6 or ACSL5 or MEIKIN | -
MAR00192 | AMP + PPi + tridecanoyl-CoA ⇌ ATP + CoA + tridecylic acid | cytosol | 6.2.1.3 | ACSL4 or ACSBG1 or ACSL3 or ACSBG2 or SLC27A2 or ACSL1 or ACSL6 or ACSL5 or MEIKIN | -
MAR00196 | AMP + myristoyl-CoA + PPi ⇌ ATP + CoA + myristic acid | cytosol | 6.2.1.3 | ACSL4 or ACSBG1 or ACSL3 or ACSBG2 or SLC27A2 or ACSL1 or ACSL6 or ACSL5 or MEIKIN | -
MAR00200 | (9E)-tetradecenoic acid + ATP + CoA ⇌ (9E)-tetradecenoyl-CoA + AMP + PPi | cytosol | 6.2.1.3 | ACSL4 or ACSBG1 or ACSL3 or ACSBG2 or SLC27A2 or ACSL1 or ACSL6 or ACSL5 or MEIKIN | -
MAR00204 | (7Z)-tetradecenoic acid + ATP + CoA ⇌ (7Z)-tetradecenoyl-CoA + AMP + PPi | cytosol | 6.2.1.3 | ACSL4 or ACSBG1 or ACSL3 or ACSBG2 or SLC27A2 or ACSL1 or ACSL6 or ACSL5 or MEIKIN | -
MAR00209 | 5-tetradecenoyl-CoA + AMP + PPi ⇌ ATP + CoA + physeteric acid | cytosol | 6.2.1.3 | ACSL4 or ACSBG1 or ACSL3 or ACSBG2 or SLC27A2 or ACSL1 or ACSL6 or ACSL5 or MEIKIN | -
MAR00213 | AMP + pentadecanoyl-CoA + PPi ⇌ ATP + CoA + pentadecylic acid | cytosol | 6.2.1.3 | ACSL4 or ACSBG1 or ACSL3 or ACSBG2 or SLC27A2 or ACSL1 or ACSL6 or ACSL5 or MEIKIN | -
MAR00217 | AMP + palmitoyl-CoA + PPi ⇌ ATP + CoA + palmitate | cytosol | 6.2.1.3 | ACSL4 or ACSBG1 or ACSL3 or ACSBG2 or SLC27A2 or ACSL1 or ACSL6 or ACSL5 or MEIKIN | 8584017, 10548543, 17379924, 17681178, 10548543
MAR00226 | AMP + palmitoleoyl-CoA + PPi → ATP + CoA + palmitolate | cytosol | 6.2.1.3 | ACSL4 or ACSBG1 or ACSL3 or ACSBG2 or SLC27A2 or ACSL1 or ACSL6 or ACSL5 or MEIKIN | 8584017, 9784915, 10479480 Closed in the default model.
MAR00233 | 7-hexadecenoyl-CoA + AMP + PPi ⇌ 7-palmitoleic acid + ATP + CoA | cytosol | 6.2.1.3 | ACSL4 or ACSBG1 or ACSL3 or ACSBG2 or SLC27A2 or ACSL1 or ACSL6 or ACSL5 or MEIKIN | -
MAR00237 | AMP + heptadecanoyl-CoA + PPi ⇌ ATP + CoA + margaric acid | cytosol | 6.2.1.3 | ACSL4 or ACSBG1 or ACSL3 or ACSBG2 or SLC27A2 or ACSL1 or ACSL6 or ACSL5 or MEIKIN | -
MAR00241 | (10Z)-heptadecenoic acid + ATP + CoA ⇌ (10Z)-heptadecenoyl-CoA + AMP + PPi | cytosol | 6.2.1.3 | ACSL4 or ACSBG1 or ACSL3 or ACSBG2 or SLC27A2 or ACSL1 or ACSL6 or ACSL5 or MEIKIN | -
MAR00245 | 9-heptadecenoyl-CoA + AMP + PPi ⇌ 9-heptadecylenic acid + ATP + CoA | cytosol | 6.2.1.3 | ACSL4 or ACSBG1 or ACSL3 or ACSBG2 or SLC27A2 or ACSL1 or ACSL6 or ACSL5 or MEIKIN | -
MAR00249 | AMP + PPi + stearoyl-CoA ⇌ ATP + CoA + stearate | cytosol | 6.2.1.3 | ACSL4 or ACSBG1 or ACOT2 or ACSL3 or ACSBG2 or SLC27A2 or ACSL1 or ACSL6 or ACOT4 or ACSL5 or MEIKIN | 8584017
MAR00255 | (13Z)-octadecenoic acid + ATP + CoA ⇌ (13Z)-octadecenoyl-CoA + AMP + PPi | cytosol | 6.2.1.3 | ACSL4 or ACSBG1 or ACSL3 or ACSBG2 or SLC27A2 or ACSL1 or ACSL6 or ACSL5 or MEIKIN | -
MAR00271 | (13Z)-octadecenoyl-CoA + AMP + PPi ⇌ (7Z)-octadecenoic acid + ATP + CoA | cytosol | 6.2.1.3 | ACSL4 or ACSBG1 or ACSL3 or ACSBG2 or SLC27A2 or ACSL1 or ACSL6 or ACSL5 or MEIKIN | -
MAR00259 | AMP + cis-vaccenoyl-CoA + PPi ⇌ ATP + cis-vaccenic acid + CoA | cytosol | 6.2.1.3 | ACSL4 or ACSBG1 or ACSL3 or ACSBG2 or SLC27A2 or ACSL1 or ACSL6 or ACSL5 or MEIKIN | -
MAR00263 | ATP + CoA + oleate → AMP + oleoyl-CoA + PPi | cytosol | 6.2.1.3 | ACSL4 or ACSBG1 or ACSL3 or ACSBG2 or SLC27A2 or ACSL1 or ACSL6 or ACSL5 or MEIKIN | 8584017 Closed in the default model.
MAR00267 | (9E)-octadecenoyl-CoA + AMP + PPi → ATP + CoA + elaidate | cytosol | 6.2.1.3 | ACSL4 or ACSBG1 or ACSL3 or ACSBG2 or SLC27A2 or ACSL1 or ACSL6 or ACSL5 or MEIKIN | - Closed in the default model.
MAR00275 | (6Z,9Z)-octadecadienoic acid + ATP + CoA ⇌ (6Z,9Z)-octadecadienoyl-CoA + AMP + PPi | cytosol | 6.2.1.3 | ACSL4 or ACSBG1 or ACSL3 or ACSBG2 or SLC27A2 or ACSL1 or ACSL6 or ACSL5 or MEIKIN | -
MAR00279 | AMP + nonadecanoyl-CoA + PPi ⇌ ATP + CoA + nonadecylic acid | cytosol | 6.2.1.3 | ACSL4 or ACSBG1 or ACSL3 or ACSBG2 or SLC27A2 or ACSL1 or ACSL6 or ACSL5 or MEIKIN | -
MAR00283 | AMP + eicosanoyl-CoA + PPi → ATP + CoA + eicosanoate | cytosol | 6.2.1.3 | ACSL4 or ACSBG1 or ACSL3 or ACSBG2 or SLC27A2 or ACSL1 or ACSL6 or ACSL5 or MEIKIN | - Closed in the default model.
MAR00289 | (13Z)-eicosenoic acid + ATP + CoA ⇌ (13Z)-eicosenoyl-CoA + AMP + PPi | cytosol | 6.2.1.3 | ACSL4 or ACSBG1 or ACSL3 or ACSBG2 or SLC27A2 or ACSL1 or ACSL6 or ACSL5 or MEIKIN | -
MAR00293 | (11Z)-eicosenoyl-CoA + AMP + PPi ⇌ ATP + cis-gondoic acid + CoA | cytosol | 6.2.1.3 | ACSL4 or ACSBG1 or ACSL3 or ACSBG2 or SLC27A2 or ACSL1 or ACSL6 or ACSL5 or MEIKIN | -
MAR00297 | 9-eicosenoic acid + ATP + CoA ⇌ 9-eicosenoyl-CoA + AMP + PPi | cytosol | 6.2.1.3 | ACSL4 or ACSBG1 or ACSL3 or ACSBG2 or SLC27A2 or ACSL1 or ACSL6 or ACSL5 or MEIKIN | -
MAR00301 | (8Z,11Z)-eicosadienoyl-CoA + AMP + PPi ⇌ 8,11-eicosadienoic acid + ATP + CoA | cytosol | 6.2.1.3 | ACSL4 or ACSBG1 or ACSL3 or ACSBG2 or SLC27A2 or ACSL1 or ACSL6 or ACSL5 or MEIKIN | -
MAR00305 | (5Z,8Z,11Z)-eicosatrienoyl-CoA + AMP + PPi ⇌ ATP + CoA + mead acid | cytosol | 6.2.1.3 | ACSL4 or ACSBG1 or ACSL3 or ACSBG2 or SLC27A2 or ACSL1 or ACSL6 or ACSL5 or MEIKIN | -
MAR00309 | AMP + heneicosanoyl-CoA + PPi ⇌ ATP + CoA + henicosanoic acid | cytosol | 6.2.1.3 | ACSL4 or ACSBG1 or ACSL3 or ACSBG2 or SLC27A2 or ACSL1 or ACSL6 or ACSL5 or MEIKIN | -
MAR00313 | AMP + docosanoyl-CoA + PPi ⇌ ATP + behenic acid + CoA | cytosol | 6.2.1.3 | ACSL4 or ACSBG1 or ACSL3 or ACSBG2 or SLC27A2 or ACSL1 or ACSL6 or ACSL5 or MEIKIN | -
MAR00319 | (13Z)-docosenoyl-CoA + AMP + PPi ⇌ ATP + cis-erucic acid + CoA | cytosol | 6.2.1.3 | ACSL4 or ACSBG1 or ACSL3 or ACSBG2 or SLC27A2 or ACSL1 or ACSL6 or ACSL5 or MEIKIN | -
MAR00323 | (11Z)-docosenoyl-CoA + AMP + PPi → ATP + cis-cetoleic acid + CoA | cytosol | 6.2.1.3 | ACSL4 or ACSBG1 or ACSL3 or ACSBG2 or SLC27A2 or ACSL1 or ACSL6 or ACSL5 or MEIKIN | - Closed in the default model.
MAR00327 | AMP + PPi + tricosanoyl-CoA → ATP + CoA + tricosanoic acid | cytosol | 6.2.1.3 | ACSL4 or ACSBG1 or ACSL3 or ACSBG2 or SLC27A2 or ACSL1 or ACSL6 or ACSL5 or MEIKIN | - Closed in the default model.
MAR00331 | AMP + PPi + tetracosanoyl-CoA ⇌ ATP + CoA + lignocerate | cytosol | 6.2.1.3 | ACSL4 or ACSBG1 or ACSL3 or ACSBG2 or SLC27A2 or ACSL1 or ACSL6 or ACSL5 or MEIKIN | -
MAR00337 | (15Z)-tetracosenoyl-CoA + AMP + PPi ⇌ ATP + CoA + nervonic acid | cytosol | 6.2.1.3 | ACSL4 or ACSBG1 or ACSL3 or ACSBG2 or SLC27A2 or ACSL1 or ACSL6 or ACSL5 or MEIKIN | -
MAR00341 | AMP + hexacosanoyl-CoA + PPi ⇌ ATP + cerotic acid + CoA | cytosol | 6.2.1.3 | ACSL4 or ACSBG1 or ACSL3 or ACSBG2 or SLC27A2 or ACSL1 or ACSL6 or ACSL5 or MEIKIN | -
MAR00345 | AMP + hexacosenoyl-CoA + PPi ⇌ ATP + CoA + ximenic acid | cytosol | 6.2.1.3 | ACSL4 or ACSBG1 or ACSL3 or ACSBG2 or SLC27A2 or ACSL1 or ACSL6 or ACSL5 or MEIKIN | -
MAR00349 | AMP + linolenoyl-CoA + PPi ⇌ ATP + CoA + linolenate | cytosol | 6.2.1.3 | ACSL4 or ACSBG1 or ACSL3 or ACSBG2 or SLC27A2 or ACSL1 or ACSL6 or ACSL5 or MEIKIN | -
MAR00353 | (6Z,9Z,12Z,15Z)-octadecatetraenoyl-CoA + AMP + PPi ⇌ ATP + CoA + stearidonic acid | cytosol | 6.2.1.3 | ACSL4 or ACSBG1 or ACSL3 or ACSBG2 or SLC27A2 or ACSL1 or ACSL6 or ACSL5 or MEIKIN | -
MAR00357 | (8Z,11Z,14Z,17Z)-eicosatetraenoyl-CoA + AMP + PPi ⇌ ATP + CoA + omega-3-arachidonic acid | cytosol | 6.2.1.3 | ACSL4 or ACSBG1 or ACSL3 or ACSBG2 or SLC27A2 or ACSL1 or ACSL6 or ACSL5 or MEIKIN | -
MAR00361 | (5Z,8Z,11Z,14Z,17Z)-eicosapentaenoyl-CoA + AMP + PPi → ATP + CoA + EPA | cytosol | 6.2.1.3 | ACSL4 or ACSBG1 or ACSL3 or ACSBG2 or SLC27A2 or ACSL1 or ACSL6 or ACSL5 or MEIKIN | 10479480, 9784915, 10479480, 9784915 Closed in the default model.
MAR00365 | (7Z,10Z,13Z,16Z,19Z)-docosapentaenoyl-CoA + AMP + PPi ⇌ ATP + CoA + DPA | cytosol | 6.2.1.3 | ACSL4 or ACSBG1 or ACSL3 or ACSBG2 or SLC27A2 or ACSL1 or ACSL6 or ACSL5 or MEIKIN | -
MAR00369 | (9Z,12Z,15Z,18Z,21Z)-TPA + ATP + CoA ⇌ (9Z,12Z,15Z,18Z,21Z)-tetracosapentaenoyl-CoA + AMP + PPi | cytosol | 6.2.1.3 | ACSL4 or ACSBG1 or ACSL3 or ACSBG2 or SLC27A2 or ACSL1 or ACSL6 or ACSL5 or MEIKIN | -
MAR00373 | (6Z,9Z,12Z,15Z,18Z,21Z)-THA + ATP + CoA ⇌ (6Z,9Z,12Z,15Z,18Z,21Z)-tetracosahexaenoyl-CoA + AMP + PPi | cytosol | 6.2.1.3 | ACSL4 or ACSBG1 or ACSL3 or ACSBG2 or SLC27A2 or ACSL1 or ACSL6 or ACSL5 or MEIKIN | 9784915, 9784915
MAR00377 | (4Z,7Z,10Z,13Z,16Z,19Z)-docosahexaenoyl-CoA + AMP + PPi ⇌ ATP + CoA + DHA | cytosol | 6.2.1.3 | ACSL4 or ACSBG1 or ACSL3 or ACSBG2 or SLC27A2 or ACSL1 or ACSL6 or ACSL5 or MEIKIN | -
MAR00381 | (11Z,14Z,17Z)-eicosatrienoic acid + ATP + CoA ⇌ (11Z,14Z,17Z)-eicosatrienoyl-CoA + AMP + PPi | cytosol | 6.2.1.3 | ACSL4 or ACSBG1 or ACSL3 or ACSBG2 or SLC27A2 or ACSL1 or ACSL6 or ACSL5 or MEIKIN | -
MAR00385 | 13,16,19-docosatrienoic acid + ATP + CoA → 13,16,19-docosatrienoyl-CoA + AMP + PPi | cytosol | 6.2.1.3 | ACSL4 or ACSBG1 or ACSL3 or ACSBG2 or SLC27A2 or ACSL1 or ACSL6 or ACSL5 or MEIKIN | - Closed in the default model.
MAR00389 | 10,13,16,19-docosatetraenoic acid + ATP + CoA ⇌ 10,13,16,19-docosatetraenoyl-CoA + AMP + PPi | cytosol | 6.2.1.3 | ACSL4 or ACSBG1 or ACSL3 or ACSBG2 or SLC27A2 or ACSL1 or ACSL6 or ACSL5 or MEIKIN | -
MAR00393 | 12,15,18,21-tetracosatetraenoic acid + ATP + CoA → 12,15,18,21-tetracosatetraenoyl-CoA + AMP + PPi | cytosol | 6.2.1.3 | ACSL4 or ACSBG1 or ACSL3 or ACSBG2 or SLC27A2 or ACSL1 or ACSL6 or ACSL5 or MEIKIN | - Closed in the default model.
MAR00397 | AMP + linoleoyl-CoA + PPi ⇌ ATP + CoA + linoleate | cytosol | 6.2.1.3 | ACSL4 or ACSBG1 or ACSL3 or ACSBG2 or SLC27A2 or ACSL1 or ACSL6 or ACSL5 or MEIKIN | 8584017
MAR00401 | AMP + gamma-linolenoyl-CoA + PPi ⇌ ATP + CoA + gamma-linolenate | cytosol | 6.2.1.3 | ACSL4 or ACSBG1 or ACSL3 or ACSBG2 or SLC27A2 or ACSL1 or ACSL6 or ACSL5 or MEIKIN | 8584017
MAR00405 | AMP + dihomo-gamma-linolenoyl-CoA + PPi ⇌ ATP + CoA + dihomo-gamma-linolenate | cytosol | 6.2.1.3 | ACSL4 or ACSBG1 or ACSL3 or ACSBG2 or SLC27A2 or ACSL1 or ACSL6 or ACSL5 or MEIKIN | -
MAR00409 | AMP + arachidonyl-CoA + PPi ⇌ arachidonate + ATP + CoA | cytosol | 6.2.1.3 | ACSL4 or ACSBG1 or ACSL3 or ACSBG2 or SLC27A2 or ACSL1 or ACSL6 or ACSL5 or MEIKIN | 8584017, 12525535, 11889465
MAR00413 | (7Z,10Z,13Z,16Z)-docosatetraenoyl-CoA + AMP + PPi ⇌ adrenic acid + ATP + CoA | cytosol | 6.2.1.3 | ACSL4 or ACSBG1 or ACSL3 or ACSBG2 or SLC27A2 or ACSL1 or ACSL6 or ACSL5 or MEIKIN | -
MAR00417 | (9Z,12Z,15Z,18Z)-TTA + ATP + CoA ⇌ (9Z,12Z,15Z,18Z)-tetracosatetraenoyl-CoA + AMP + PPi | cytosol | 6.2.1.3 | ACSL4 or ACSBG1 or ACSL3 or ACSBG2 or SLC27A2 or ACSL1 or ACSL6 or ACSL5 or MEIKIN | -
MAR00421 | (6Z,9Z,12Z,15Z,18Z)-TPA + ATP + CoA ⇌ (6Z,9Z,12Z,15Z,18Z)-tetracosapentaenoyl-CoA + AMP + PPi | cytosol | 6.2.1.3 | ACSL4 or ACSBG1 or ACSL3 or ACSBG2 or SLC27A2 or ACSL1 or ACSL6 or ACSL5 or MEIKIN | 10479480, 9784915, 10479480, 9784915
MAR00425 | (4Z,7Z,10Z,13Z,16Z)-DPA + ATP + CoA ⇌ (4Z,7Z,10Z,13Z,16Z)-docosapentaenoyl-CoA + AMP + PPi | cytosol | 6.2.1.3 | ACSL4 or ACSBG1 or ACSL3 or ACSBG2 or SLC27A2 or ACSL1 or ACSL6 or ACSL5 or MEIKIN | -
MAR00429 | (11Z,14Z)-eicosadienoic acid + ATP + CoA ⇌ (11Z,14Z)-eicosadienoyl-CoA + AMP + PPi | cytosol | 6.2.1.3 | ACSL4 or ACSBG1 or ACSL3 or ACSBG2 or SLC27A2 or ACSL1 or ACSL6 or ACSL5 or MEIKIN | -
MAR00433 | (13Z,16Z)-docosadienoic acid + ATP + CoA → (13Z,16Z)-docosadienoyl-CoA + AMP + PPi | cytosol | 6.2.1.3 | ACSL4 or ACSBG1 or ACSL3 or ACSBG2 or SLC27A2 or ACSL1 or ACSL6 or ACSL5 or MEIKIN | - Closed in the default model.
MAR00437 | 10,13,16-docosatrienoyl-CoA + AMP + PPi → 10,13,16-docosatriynoic acid + ATP + CoA | cytosol | 6.2.1.3 | ACSL4 or ACSBG1 or ACSL3 or ACSBG2 or SLC27A2 or ACSL1 or ACSL6 or ACSL5 or MEIKIN | - Closed in the default model.

Subsystem: Fatty acid activation (cytosolic)